Model Exported from COBRA Toolbox (emilpaulitz/PCM): Aminoacyl-tRNA biosynthesis
Organism: an organism or community that the file does not name
19 reactions and 4 genes.

1. L-alanine:tRNA(Ala) ligase (AMP-forming) (R03038), EC 6.1.1.7
   Adenosine 5-triphosphate + L-Alanine + tRNA(Ala) -> Diphosphate, Pyrophosphate + Adenosine 5-monophosphate + L-Alanyl-tRNA  (chloroplast)
   Note: Imported from aragem model, gpr from Uniprot

2. L-Cysteine:tRNA(Cys) ligase (AMP-forming) (R03650), EC 6.1.1.16
   Adenosine 5-triphosphate + Cysteine + tRNA(Cys) <-> Diphosphate, Pyrophosphate + Adenosine 5-monophosphate + L-Cysteinyl-tRNA(Cys)  (chloroplast)
   Genes: LOC100837019

3. L-Methionine:tRNAMet ligase (AMP-forming) (R03659), EC 6.1.1.10
   Adenosine 5-triphosphate + L-Methionine + tRNA(Met) <-> Diphosphate, Pyrophosphate + Adenosine 5-monophosphate + L-Methionyl-tRNA  (chloroplast)

4. L-Isoleucine:tRNA(Ile) ligase (AMP-forming) (R03656), EC 6.1.1.5
   Adenosine 5-triphosphate + L-Isoleucine + tRNA(Ile) <-> Diphosphate, Pyrophosphate + Adenosine 5-monophosphate + L-Isoleucyl-tRNA(Ile)  (chloroplast)
   Genes: LOC100843664

5. L-Valine:tRNAVal ligase (AMP-forming) (R03665), EC 6.1.1.9
   Adenosine 5-triphosphate + L-Valine + tRNA(Val) <-> Diphosphate, Pyrophosphate + Adenosine 5-monophosphate + L-Valyl-tRNA(Val)  (chloroplast)

6. L-Tryptophan -tRNA(Trp) ligase (AMP-forming) (R03664), EC 6.1.1.2
   Adenosine 5-triphosphate + L-Tryptophan + tRNA(Trp) <-> Diphosphate, Pyrophosphate + Adenosine 5-monophosphate + L-Tryptophanyl-tRNA(Trp)  (chloroplast)

7. L-glutamine:tRNA(Gln) ligase (AMP-forming) (R03652), EC 6.1.1.18
   Adenosine 5-triphosphate + Glutamine + tRNA(Gln) <-> Diphosphate, Pyrophosphate + Adenosine 5-monophosphate + Glutaminyl-tRNA  (chloroplast)

8. L-histidine:tRNA(His) ligase (AMP-forming) (R03655), EC 6.1.1.21
   Adenosine 5-triphosphate + L-Histidine + tRNA(His) <-> Diphosphate, Pyrophosphate + Adenosine 5-monophosphate + L-Histidyl-tRNA(His)  (chloroplast)

9. L-leucine:tRNA(Leu) ligase (AMP-forming) (R03657), EC 6.1.1.4
   Adenosine 5-triphosphate + L-Leucine + tRNA(Leu) <-> Diphosphate, Pyrophosphate + Adenosine 5-monophosphate + L-Leucyl-tRNA  (chloroplast)

10. L-phenylalanine:tRNA(Ala) ligase (AMP-forming) (R03660), EC 6.1.1.20
   Adenosine 5-triphosphate + Phenylalanine + tRNA(Phe) <-> Diphosphate, Pyrophosphate + Adenosine 5-monophosphate + L-Phenylalanyl-tRNA(Phe)  (chloroplast)

11. L-threonine:tRNA(Thr) ligase (AMP-forming) (R03663), EC 6.1.1.3
   Adenosine 5-triphosphate + L-Threonine + tRNA(Thr) <-> Diphosphate, Pyrophosphate + Adenosine 5-monophosphate + L-Threonyl-tRNA(Thr)  (chloroplast)

12. L-arginine:tRNA(Arg) ligase (AMP-forming) (R03646), EC 6.1.1.19
   Adenosine 5-triphosphate + L-Arginine + tRNA(Arg) -> Diphosphate, Pyrophosphate + Adenosine 5-monophosphate + L-Arginyl-tRNA(Arg)  (chloroplast)
   Genes: LOC100829801
   Note: Imported from aragem model, gpr from Uniprot

13. glycine:tRNA(Gly) ligase (AMP-forming) (R03654), EC 6.1.1.14
   Adenosine 5-triphosphate + Glycine + tRNA(Gly) -> Diphosphate, Pyrophosphate + Adenosine 5-monophosphate + Glycyl-tRNA(Gly)  (chloroplast)
   Note: Imported from aragem model, gpr from Uniprot

14. L-serine:tRNA(Ser) ligase (AMP-forming) (R03662), EC 6.1.1.11
   Adenosine 5-triphosphate + Serine + tRNA(Ser) -> Diphosphate, Pyrophosphate + Adenosine 5-monophosphate + L-Seryl-tRNA(Ser)  (chloroplast)
   Note: Imported from aragem model, gpr from Uniprot

15. L-lysine:tRNALys ligase (AMP-forming) (R03658), EC 6.1.1.6
   Adenosine 5-triphosphate + Lysine + tRNA(Lys) -> Diphosphate, Pyrophosphate + Adenosine 5-monophosphate + L-Lysyl-tRNA  (chloroplast)
   Note: Imported from aragem model, gpr from Uniprot

16. L-asparagine:tRNA(Asn) ligase (AMP-forming) (R03648), EC 6.1.1.22
   Adenosine 5-triphosphate + L-Asparagine + tRNA(Asn) -> Diphosphate, Pyrophosphate + Adenosine 5-monophosphate + L-Asparaginyl-tRNA(Asn)  (chloroplast)
   Note: Imported from aragem model, gpr from Uniprot

17. L-aspartate:tRNA(Asp) ligase (AMP-forming) (R05577), EC 6.1.1.12, 6.1.1.23
   Adenosine 5-triphosphate + Aspartate + tRNA(Asp) -> Diphosphate, Pyrophosphate + Adenosine 5-monophosphate + L-Aspartyl-tRNA(Asp)  (chloroplast)
   Note: Imported from aragem model, gpr from Uniprot

18. L-tyrosine:tRNA(Tyr) ligase (AMP-forming) (R02918), EC 6.1.1.1
   Adenosine 5-triphosphate + L-Tyrosine + tRNA(Tyr) -> Diphosphate, Pyrophosphate + Adenosine 5-monophosphate + L-Tyrosyl-tRNA(Tyr)  (chloroplast)
   Genes: LOC100835648
   Note: Imported from aragem model, gpr from Uniprot

19. L-proline:tRNA(Pro) ligase (AMP-forming) (R03661), EC 6.1.1.15
   Adenosine 5-triphosphate + L-Proline + tRNA(Pro) -> Diphosphate, Pyrophosphate + Adenosine 5-monophosphate + L-Prolyl-tRNA(Pro)  (chloroplast)
   Note: Imported from aragem model, gpr from Uniprot